Lysine metabolism in Salmonella enterica subsp enterica serovar Agona str 63 H 87
Subsystem of AGORA2 Salmonella enterica subsp enterica serovar Agona str 63 H 87, a genome-scale metabolic model of Salmonella enterica subsp enterica serovar Agona str 63 H 87, version 2.01. It holds 22 reactions and 24 genes.

reaction | equation | compartment | EC | gene rule | PMID
2-oxodipate:lipoamide 2-oxidoreductase(decarboxylating and acceptor-succinylating) | 2-oxoadipate(2-) + CoA + NAD+ -> CO2 + glutaryl-CoA(5-) + NADH | cytosol | - | WP_000972961.1 | -
Lysine biosynthesis AAA pathway 2/AcetylCoA to Lysine | N2-Acetyl-L-aminoadipyl-delta-phosphate + NADPH -> N2-Acetyl-L-aminoadipate semialdehyde + NADP+ + phosphate | cytosol | - | WP_001289141.1 or WP_000799940.1 or SA63_RS08240 | -
N2-(D-1-carboxylethyl)-L-lysine:NADP+ oxidoreductase (L-lysine-forming) | H2O + Lysopine + NADP+ <-> H+ + L-lysine + NADPH + Pyruvate | cytosol | - | WP_000412193.1 or SA63_RS05575 | -
Lysine 2,3-aminomutase (EC 5.4.3.2) | L-lysine <-> (3S)-3,6-Diaminohexanoate | cytosol | 5.4.3.2 | SA63_RS18725 | -
lysine decarboxylase | H+ + L-lysine -> 1,5-Diaminopentane + CO2 | cytosol | 4.1.1.18 | (WP_001278580.1 or WP_000978690.1) or SA63_RS21150 or SA63_RS15985 | -
Cadaverine aminotranferase | 1,5-Diaminopentane + 2-Oxoglutarate -> L-glutamate + H2O + H+ + Piperideine | cytosol | - | - | -
5-aminopentanoate:2-oxoglutarate aminotransferase | 5-Aminopentanoate + 2-Oxoglutarate <-> L-glutamate + 5-Oxopentanoate | cytosol | 2.6.1.48 | - | -
succinyldiaminopimelate transaminase | 2-Oxoglutarate + N-Succinyl-LL-2,6-diaminoheptanedioate <-> L-glutamate + N-Succinyl-2-L-amino-6-oxoheptanedioate | cytosol | 2.6.1.17 | 1265619.3.2066_8.peg | -
glutarate-semialdehyde:NAD+ oxidoreductase | H2O + NAD+ + 5-Oxopentanoate <-> Glutarate + 2 H+ + NADH | cytosol | 1.2.1.20 | - | -
glutaryl-CoA synthetase | ATP + CoA + Glutarate -> ADP + glutaryl-CoA(5-) + phosphate | cytosol | 6.2.1.6 | - | -
Piperideine dehydrogenase | 2 H2O + NAD+ + Piperideine -> 5-Aminopentanoate + H+ + NADH | cytosol | 1.5.1 | - | -
Lysine racemase | L-lysine <-> D-lysine | cytosol | - | SA63_RS19510 or SA63_RS01940 | -
D-2,6-Diaminohexanoic acid 5,6-aminomutase | D-lysine <-> 2,5-Diaminohexanoate | cytosol | - | WP_000045270.1 | -
4-hydroxy-tetrahydrodipicolinate synthase | L-Aspartate 4-semialdehyde + Pyruvate <-> 4-hydroxy-tetrahydrodipicolinate + H2O + H+ | cytosol | - | 1265619.3.2521.peg | -
4-hydroxy-tetrahydrodipicolinate reductase | 4-hydroxy-tetrahydrodipicolinate + H+ + NADH <-> H2O + NAD+ + 2,3,4,5-Tetrahydrodipicolinate | cytosol | - | 1265619.3.890.peg | -
tetrahydrodipicolinate succinylase | H2O + Succinyl-CoA + 2,3,4,5-Tetrahydrodipicolinate -> CoA + N-Succinyl-2-L-amino-6-oxoheptanedioate | cytosol | 2.3.1.117 | 1265619.3.3321.peg | -
N-acetyl-L,L-diaminopimelate deacetylase | H2O + N6-Acetyl-LL-2,6-diaminoheptanedioate <-> LL-2,6-Diaminoheptanedioate + Acetate | cytosol | 3.5.1.47 | 1265619.3.3522_17.peg | -
diaminopimelate epimerase | LL-2,6-Diaminoheptanedioate <-> meso-2,6-Diaminoheptanedioate | cytosol | 5.1.1.7 | WP_001160671.1 or SA63_RS17085 | -
diaminopimelate decarboxylase | meso-2,6-Diaminoheptanedioate + H+ -> CO2 + L-lysine | cytosol | 4.1.1.20 | 1265619.3.4640_21.peg | -
HMR 6975 | S-Adenosyl-L-methionine + Peptidyl-L-lysine -> Protein N6-Methyl-L-Lysine + S-Adenosyl-L-homocysteine | cytosol | 2.1.1.43 | SA63_RS02395 | -
S-Adenosyl-L-Methionine:Cytochrome-C-L-Lysine N6-Methyltransferase | Protein N6-Methyl-L-Lysine + S-Adenosyl-L-methionine -> Protein N6,N6-dimethyl-L-lysine + S-Adenosyl-L-homocysteine | cytosol | 2.1.1.43 | SA63_RS02395 | -
succinyl-diaminopimelate desuccinylase | H2O + N-Succinyl-LL-2,6-diaminoheptanedioate -> LL-2,6-Diaminoheptanedioate + Succinate | cytosol | 3.5.1.18 | 1265619.3.2528.peg | -

Genes: WP_000972961.1, 1265619.3.890.peg, 1265619.3.2521.peg, WP_001289141.1, WP_000799940.1, SA63_RS08240, WP_000412193.1, SA63_RS05575, WP_000045270.1, 1265619.3.3522_17.peg, 1265619.3.4640_21.peg, WP_001160671.1, SA63_RS17085, SA63_RS02395, SA63_RS18725, WP_001278580.1, WP_000978690.1, SA63_RS21150, SA63_RS15985, SA63_RS19510, SA63_RS01940, 1265619.3.2528.peg, 1265619.3.2066_8.peg, 1265619.3.3321.peg